B_fragilis_enterotoxigenic (behzadk/ParaGEM): Fatty Acid Metabolism
Organism: an organism or community that the file does not name
5 reactions.
The model file names no subsystems; reactions are grouped by the subsystem or pathway that their identifiers have in BiGG, VMH, KEGG or MetaCyc, so a group may be only a fragment of its pathway.

reaction | equation | compartment | EC | gene rule | PMID
FAO10 | ATP + 9 CoA + 7 FAD + 8 H2O + 8 NAD+ + Octadecenoate (n-C18:1) -> 9 Acetyl-CoA + AMP + 7 FADH2 + 8 H+ + 8 NADH + Diphosphate | cytosol | - | - | -
PLCD | H2O + Phosphatidyl 1D myo inositol -> 1,2-Diacyl-sn-glycerol (dihexadecanoyl, n-C16:0) + H+ + 1D-myo-Inositol 1-phosphate | cytosol | - | - | -
PLIPA1E160 | H2O + Phosphatidylethanolamine (dihexadecanoyl, n-C16:0) -> 2-Acyl-sn-glycero-3-phosphoethanolamine (n-C16:0) + H+ + Hexadecanoate (n-C16:0) | cytosol | 3.1.1.32 | - | -
PLIPA1E180 | H2O + Phosphatidylethanolamine (dioctadecanoyl, n-C18:0) -> 2-Acyl-sn-glycero-3-phosphoethanolamine (n-C18:0) + H+ + Octadecanoate (n-C18:0) | cytosol | 3.1.1.32 | - | -
FAO3: Fatty acid oxidation (octadecanoate) | ATP + 9 CoA + 8 FAD + 8 H2O + 8 NAD+ + Octadecanoate (n-C18:0) -> 9 Acetyl-CoA + AMP + 8 FADH2 + 8 H+ + 8 NADH + Diphosphate | cytosol | - | - | -